One subsystem of HOT1A3_Union_nogap_model_SEED_model (wosnat/HOT1A3-model), a genome-scale metabolic model of an organism or community that the file does not name: 4 reactions and 3 genes.
The model file names no subsystems; reactions are grouped by the subsystem or pathway that their identifiers have in BiGG, VMH, KEGG or MetaCyc, so a group may be only a fragment of its pathway.

reaction | equation | compartment | EC | gene rule | PMID
rxn07312 | S-Adenosyl-L-methionine + Cycloartenol <=> S-Adenosyl-homocysteine + H+ + 24-Methylenecycloartanol | cytosol_0 | 2.1.1.41 | ACZ81_RS02825 | -
S-Adenosyl-L-methionine:zymosterol C-methyltransferase | S-Adenosyl-L-methionine + Zymosterol <=> S-Adenosyl-homocysteine + H+ + Fecosterol | cytosol_0 | 2.1.1.41 | ACZ81_RS02825 | -
Farnesyl-diphosphate:farnesyl-diphosphate farnesyltransferase | 2 Farnesyldiphosphate => PPi + H+ + Presqualene diphosphate | cytosol_0 | 2.5.1.-, 2.5.1.103, 2.5.1.21 | ACZ81_RS04850 | -
cholesterol ester acylhydrolase | H2O + Cholesterol ester <=> Carboxylic acid + H+ + Cholesterol | cytosol_0 | 3.1.1.13 | ACZ81_RS12525 | -

Genes: ACZ81_RS02825, ACZ81_RS04850, ACZ81_RS12525

Subsystem: Steroid biosynthesis